Path2Models BMID000000141810: Biosynthesis of ansamycins
Organism: Vesicomyosocius okutanii subsp. Calyptogena okutanii (strain HA)
1 reaction and 1 gene.
The model assigns no subsystems; reactions are grouped by the KEGG pathway of their KEGG reaction, so a group may be only a fragment of its pathway. Arrows are two-way because the pipeline did not curate directions.

1. sedoheptulose-7-phosphate:D-glyceraldehyde-3-phosphate glycolaldehydetransferase, EC 2.2.1.-, 2.2.1.1
   sedoheptulose 7-phosphate(2-) + 1-deoxy-1-imino-D-erythrose 4-phosphate ⇌ 3-amino-3-deoxy-D-fructose 6-phosphate + D-ribose 5-phosphate  (intracellular)
   Genes: COSY_0070